P1_A9 (Mvgnu/glyclact): Lipids
Organism: an organism or community that the file does not name
12 reactions and 18 genes.
The model file names no subsystems; reactions are grouped by the subsystem or pathway that their identifiers have in BiGG, VMH, KEGG or MetaCyc, so a group may be only a fragment of its pathway.

reaction | equation | compartment | EC | gene rule | PMID
Acetyl CoA C acyltransferase  decanoyl CoA | Acetyl-CoA + Decanoyl CoA ⇌ 3-Oxododecanoyl-CoA + CoA | cytosol | 2.3.1.16 | OCCDPDAO_04236 | -
Acetyl CoA C acyltransferase  dodecanoyl CoA | Acetyl-CoA + Dodecanoyl CoA n C120CoA ⇌ 3-Oxotetradecanoyl-CoA + CoA | cytosol | - | OCCDPDAO_04236 | -
Acyl CoA dehydrogenase  2 methylbutnoyl CoA | 2 2-Methylbutanoyl-CoA + O2 → 2 Trans-2-Methylbut-2-enoyl-CoA + 2 H2O | cytosol | 1.3.99.2 | OCCDPDAO_01723 or OCCDPDAO_02737 or OCCDPDAO_04237 | -
Acyl CoA dehydrogenase  decanoyl CoA | Decanoyl CoA + NAD+ ⇌ Trans-Dec-2-enoyl-CoA + H+ + NADH | cytosol | 1.3.99.3 | OCCDPDAO_05678 or OCCDPDAO_05679 | -
Acyl CoA dehydrogenase  dodecanoyl CoA | Dodecanoyl CoA n C120CoA + NAD+ ⇌ H+ + NADH + Trans Dodec 2 enoyl CoA | cytosol | - | OCCDPDAO_05678 or OCCDPDAO_05679 | -
3 hydroxyacyl CoA dehydratase  3 hydroxydodecanoyl CoA | (S)-3-Hydroxydodecanoyl-CoA ⇌ H2O + Trans Dodec 2 enoyl CoA | cytosol | 4.2.1.17, 4.2.1.74 | OCCDPDAO_01719 or OCCDPDAO_04868 | -
Acyl-CoA dehydrogenase (hexadecanoyl-CoA) | NAD+ + Palmitoyl-CoA (n-C16:0CoA) ⇌ H+ + Trans-Hexadec-2-enoyl-CoA + NADH | cytosol | - | OCCDPDAO_05678 or OCCDPDAO_05679 | -
Enoyl CoA hydratase  bacterial | 2-Methylprop-2-enoyl-CoA + H2O + H+ ⇌ S 3 Hydroxyisobutyryl CoA C25H38N7O18P3S | cytosol | 4.2.1.17 | OCCDPDAO_01719 or OCCDPDAO_04868 | -
3 hydroxyacyl CoA dehydrogenase  acetoacetyl CoA | Acetoacetyl-CoA + H+ + NADH ⇌ S 3 Hydroxybutyryl CoA + NAD+ | cytosol | 1.1.1.35 | OCCDPDAO_04235 or OCCDPDAO_05677 | -
3 hydroxyacyl CoA dehydratase  3 hydroxybutanoyl CoA | S 3 Hydroxybutyryl CoA ⇌ Crotonoyl-CoA + H2O | cytosol | 4.2.1.150, 4.2.1.17, 4.2.1.55 | OCCDPDAO_01719 or OCCDPDAO_04868 | -
3 hydroxyacyl CoA dehydrogenase | 3-Hydroxy-2-methylpropanoate + NAD+ → H+ + S Methylmalonate semialdehyde + NADH | cytosol | - | OCCDPDAO_04235 | -
B-ketoacyl synthetase (n-C14:0) | Acetyl-CoA + 17 H+ + 6 Malonyl CoA + 12 NADPH → 6 CO2 + 7 CoA + 5 H2O + 12 NADP+ + Tetradecanoate (n-C14:0) | cytosol | 2.3.1.41 | (OCCDPDAO_00097 and OCCDPDAO_01890 and OCCDPDAO_03576 and OCCDPDAO_03794 and OCCDPDAO_03795) or (OCCDPDAO_03532 and OCCDPDAO_03576 and OCCDPDAO_03577 and OCCDPDAO_03794 and OCCDPDAO_03795 and OCCDPDAO_05099) | -